Pathway: Microbial metabolism in diverse environments - Lysinibacillus sp. B2A1 (part 1 of 2)
KEGG pathway lyb01120
Organism: Lysinibacillus sp. B2A1 (Prokaryotes > Bacteria > Bacilli > Lysinibacillus)
The steps and any description are KEGG's general ones. This genome's genes are matched to them by orthology.
Class: Pathway map

Catechol meta-cleavage, catechol => acetyl-CoA / 4-methylcatechol => propanoyl-CoA (module M00569, complete in this genome):
1. Catechol <=> 2-Hydroxymuconate semialdehyde. Catechol + Oxygen <=> 2-Hydroxymuconate semialdehyde (R00816, EC 1.13.11.2). Catalysed by catechol 2,3-dioxygenase: C3943_22845.
2. 2-Hydroxymuconate semialdehyde <=> 2-Hydroxymuconate. 2-Hydroxymuconate semialdehyde + NAD+ + H2O <=> 2-Hydroxymuconate + NADH + H+ (R02762, EC 1.2.1.85). Catalysed by aminomuconate-semialdehyde/2-hydroxymuconate-6-semialdehyde dehydrogenase: C3943_22660.
3. 2-Hydroxymuconate <=> gamma-Oxalocrotonate (R03966, EC 5.3.2.6). Catalysed by 4-oxalocrotonate tautomerase: C3943_03245, C3943_22665.
4. gamma-Oxalocrotonate <=> 2-Hydroxy-2,4-pentadienoate. gamma-Oxalocrotonate <=> 2-Hydroxy-2,4-pentadienoate + CO2 (R02602, EC 4.1.1.77). Catalysed by 2-oxo-3-hexenedioate decarboxylase: C3943_22670.
5. 2-Hydroxy-2,4-pentadienoate <=> 4-Hydroxy-2-oxopentanoate. 2-Hydroxy-2,4-pentadienoate + H2O <=> 4-Hydroxy-2-oxopentanoate (R02601, EC 4.2.1.80). Catalysed by 2-keto-4-pentenoate hydratase: C3943_22685.
6. 4-Hydroxy-2-oxopentanoate <=> Pyruvate + Acetaldehyde. Acetaldehyde + Pyruvate <=> 4-Hydroxy-2-oxopentanoate (R00750, EC 4.1.3.39). Catalysed by 4-hydroxy 2-oxovalerate aldolase: dmpG (C3943_22675).
7. Acetaldehyde <=> Acetyl-CoA. Acetaldehyde + CoA + NAD+ <=> Acetyl-CoA + NADH + H+ (R00228, EC 1.2.1.10). Catalysed by acetaldehyde dehydrogenase (acetylating): C3943_09530; acetaldehyde dehydrogenase: C3943_22680.
8. New starting compound: 4-Methylcatechol <=> 2-Hydroxy-5-methyl-cis,cis-muconic semialdehyde. 4-Methylcatechol + Oxygen <=> 2-Hydroxy-5-methyl-cis,cis-muconic semialdehyde (R05295, EC 1.13.11.2). Catalysed by catechol 2,3-dioxygenase: C3943_22845.
9. 2-Hydroxy-5-methyl-cis,cis-muconic semialdehyde <=> 2-Hydroxy-5-methyl-cis,cis-muconate. 2-Hydroxy-5-methyl-cis,cis-muconic semialdehyde + NAD+ + H2O <=> 2-Hydroxy-5-methyl-cis,cis-muconate + NADH + H+ (R05353, EC 1.2.1.85). Catalysed by aminomuconate-semialdehyde/2-hydroxymuconate-6-semialdehyde dehydrogenase: C3943_22660.
10. 2-Hydroxy-5-methyl-cis,cis-muconate <=> 2-Oxo-5-methyl-cis-muconate (R05389, EC 5.3.2.6). Catalysed by 4-oxalocrotonate tautomerase: C3943_03245, C3943_22665.
11. 2-Oxo-5-methyl-cis-muconate <=> 2-Hydroxy-cis-hex-2,4-dienoate. 2-Oxo-5-methyl-cis-muconate <=> 2-Hydroxy-cis-hex-2,4-dienoate + CO2 (R05374, EC 4.1.1.77). Catalysed by 2-oxo-3-hexenedioate decarboxylase: C3943_22670.
12. 2-Hydroxy-cis-hex-2,4-dienoate <=> 4-Hydroxy-2-oxohexanoic acid. Reaction R05864. No gene is listed for this step.
13. 4-Hydroxy-2-oxohexanoic acid <=> Pyruvate + Propanal. Reaction R05298. No gene is listed for this step.
14. Propanal <=> Propanoyl-CoA. Reaction R09097. No gene is listed for this step.

Pentose phosphate pathway, non-oxidative phase, fructose-6P => ribose-5P (module M00007, complete in this genome):
1. D-Fructose 6-phosphate + D-Glyceraldehyde 3-phosphate <=> D-Erythrose 4-phosphate + D-Xylulose 5-phosphate (R01067, EC 2.2.1.1). Catalysed by transketolase: tkt (C3943_07040).
2. D-Erythrose 4-phosphate + D-Fructose 6-phosphate <=> Sedoheptulose 7-phosphate + D-Glyceraldehyde 3-phosphate. Sedoheptulose 7-phosphate + D-Glyceraldehyde 3-phosphate <=> D-Erythrose 4-phosphate + D-Fructose 6-phosphate (R08575, EC 2.2.1.2). Catalysed by transaldolase: fsa (C3943_03415).
3. Sedoheptulose 7-phosphate + D-Glyceraldehyde 3-phosphate <=> D-Ribose 5-phosphate + D-Xylulose 5-phosphate (R01641, EC 2.2.1.1). Catalysed by transketolase: tkt.
4. D-Xylulose 5-phosphate <=> D-Ribulose 5-phosphate. D-Ribulose 5-phosphate <=> D-Xylulose 5-phosphate (R01529, EC 5.1.3.1). Catalysed by ribulose-phosphate 3-epimerase: C3943_05835.
5. D-Ribulose 5-phosphate <=> D-Ribose 5-phosphate. D-Ribose 5-phosphate <=> D-Ribulose 5-phosphate (R01056, EC 5.3.1.6). Catalysed by ribose 5-phosphate isomerase B: rpiB (C3943_03510).

Assimilatory sulfate reduction, sulfate => H2S (module M00176, complete in this genome):
1. Sulfate <=> Adenylyl sulfate. ATP + Sulfate <=> Diphosphate + Adenylyl sulfate (R00529, EC 2.7.7.4). Catalysed by sulfate adenylyltransferase: sat (C3943_21060).
2. Adenylyl sulfate <=> 3'-Phosphoadenylyl sulfate. ATP + Adenylyl sulfate <=> ADP + 3'-Phosphoadenylyl sulfate (R00509, EC 2.7.1.25). Catalysed by adenylylsulfate kinase: cysC (C3943_21055).
3. 3'-Phosphoadenylyl sulfate <=> Sulfite. Thioredoxin + 3'-Phosphoadenylyl sulfate <=> Thioredoxin disulfide + Sulfite + Adenosine 3',5'-bisphosphate (R02021, EC 1.8.4.8). Catalysed by phosphoadenosine phosphosulfate reductase: C3943_21070.
4. Sulfite <=> Hydrogen sulfide. Hydrogen sulfide + 3 NADP+ + 3 H2O <=> Sulfite + 3 NADPH + 3 H+ (R00858, EC 1.8.1.2). Catalysed by sulfite reductase (NADPH) flavoprotein alpha-component: C3943_21105; sulfite reductase (NADPH) hemoprotein beta-component: C3943_21100.

Reductive pentose phosphate cycle (Calvin cycle) (module M00165, partly present):
1. CO2 + D-Ribulose 1,5-bisphosphate <=> 3-Phospho-D-glycerate. Reaction R00024. No gene is listed for this step.
2. 3-Phospho-D-glycerate <=> 3-Phospho-D-glyceroyl phosphate. ATP + 3-Phospho-D-glycerate <=> ADP + 3-Phospho-D-glyceroyl phosphate (R01512, EC 2.7.2.3). Catalysed by phosphoglycerate kinase: pgk (C3943_21915).
3. 3-Phospho-D-glyceroyl phosphate <=> D-Glyceraldehyde 3-phosphate. D-Glyceraldehyde 3-phosphate + Orthophosphate + NAD+ <=> 3-Phospho-D-glyceroyl phosphate + NADH + H+ (R01061, EC 1.2.1.12, 1.2.1.59). Catalysed by glyceraldehyde 3-phosphate dehydrogenase (phosphorylating): gap (C3943_21920); glyceraldehyde-3-phosphate dehydrogenase (NAD(P)+) (phosphorylating): C3943_10290. Alternatively: D-Glyceraldehyde 3-phosphate + Orthophosphate + NADP+ <=> 3-Phospho-D-glyceroyl phosphate + NADPH + H+ (R01063, EC 1.2.1.59). Catalysed by glyceraldehyde-3-phosphate dehydrogenase (NAD(P)+) (phosphorylating): C3943_10290.
4. D-Glyceraldehyde 3-phosphate <=> Glycerone phosphate (R01015, EC 5.3.1.1). Catalysed by triosephosphate isomerase (TIM): C3943_21910.
5. D-Glyceraldehyde 3-phosphate + Glycerone phosphate <=> D-Fructose 1,6-bisphosphate. D-Fructose 1,6-bisphosphate <=> Glycerone phosphate + D-Glyceraldehyde 3-phosphate (R01068, EC 4.1.2.13). Catalysed by fructose-bisphosphate aldolase, class II: fba (C3943_03410).
6. D-Fructose 1,6-bisphosphate <=> D-Fructose 6-phosphate. D-Fructose 1,6-bisphosphate + H2O <=> D-Fructose 6-phosphate + Orthophosphate (R00762, EC 3.1.3.11). Catalysed by fructose-1,6-bisphosphatase II: glpX (C3943_03425).
7. D-Fructose 6-phosphate + D-Glyceraldehyde 3-phosphate <=> D-Erythrose 4-phosphate + D-Xylulose 5-phosphate. Reaction R01067 (tkt), as in step 1 of module M00007.
8. D-Erythrose 4-phosphate + Glycerone phosphate <=> Sedoheptulose 1,7-bisphosphate. Sedoheptulose 1,7-bisphosphate <=> Glycerone phosphate + D-Erythrose 4-phosphate (R01829, EC 4.1.2.13). Catalysed by fructose-bisphosphate aldolase, class II: fba.
9. From the product of step 7: D-Erythrose 4-phosphate + D-Fructose 6-phosphate <=> Sedoheptulose 7-phosphate + D-Glyceraldehyde 3-phosphate. Reaction R08575 (fsa), as in step 2 of module M00007.
10. From the product of step 8: Sedoheptulose 1,7-bisphosphate <=> Sedoheptulose 7-phosphate. Reaction R01845. No gene is listed for this step.
11. Sedoheptulose 7-phosphate + D-Glyceraldehyde 3-phosphate <=> D-Ribose 5-phosphate + D-Xylulose 5-phosphate. Reaction R01641 (tkt), as in step 3 of module M00007.
12. D-Ribose 5-phosphate <=> D-Ribulose 5-phosphate. Reaction R01056 (rpiB), as in step 5 of module M00007.
13. From the product of step 11: D-Xylulose 5-phosphate <=> D-Ribulose 5-phosphate. Reaction R01529 (C3943_05835), as in step 4 of module M00007.
14. D-Ribulose 5-phosphate <=> D-Ribulose 1,5-bisphosphate. Reaction R01523. No gene is listed for this step.

Reductive citrate cycle (Arnon-Buchanan cycle) (module M00173, partly present):
1. Acetyl-CoA <=> Pyruvate. 2 Reduced ferredoxin + Acetyl-CoA + CO2 + 2 H+ <=> 2 Oxidized ferredoxin + Pyruvate + CoA (R01196, EC 1.2.7.11). Catalysed by 2-oxoglutarate/2-oxoacid ferredoxin oxidoreductase subunit alpha: C3943_06550; 2-oxoglutarate/2-oxoacid ferredoxin oxidoreductase subunit beta: C3943_06555.
2. Pyruvate <=> Phosphoenolpyruvate. Reaction R00199 or R00206. No gene is listed for this step.
3. Phosphoenolpyruvate <=> Oxaloacetate. Reaction R00345. No gene is listed for this step.
  Alternative to steps 2-3: Pyruvate <=> Oxaloacetate. ATP + Pyruvate + HCO3- <=> ADP + Orthophosphate + Oxaloacetate (R00344, EC 6.4.1.1). Catalysed by pyruvate carboxylase: pyc (C3943_05290), pyc (C3943_19995).
4. Oxaloacetate <=> (S)-Malate. (S)-Malate + NAD+ <=> Oxaloacetate + NADH + H+ (R00342, EC 1.1.1.37). Catalysed by malate dehydrogenase: mdh (C3943_09560), mdh (C3943_10220), mdh (C3943_19215).
5. (S)-Malate <=> Fumarate. (S)-Malate <=> Fumarate + H2O (R01082, EC 4.2.1.2). Catalysed by fumarate hydratase, class I: C3943_23285; fumarate hydratase, class II: fumC (C3943_19075).
6. Fumarate <=> Succinate. Quinone + Succinate <=> Hydroquinone + Fumarate (R02164, EC 1.3.5.1). Catalysed by succinate dehydrogenase flavoprotein subunit: C3943_10660; succinate dehydrogenase iron-sulfur subunit: C3943_10665; succinate dehydrogenase cytochrome b subunit: C3943_10655.
7. Succinate <=> Succinyl-CoA. ATP + Succinate + CoA <=> ADP + Orthophosphate + Succinyl-CoA (R00405, EC 6.2.1.5). Catalysed by succinyl-CoA synthetase alpha subunit: C3943_06055; succinyl-CoA synthetase beta subunit: C3943_06050.
8. Succinyl-CoA <=> 2-Oxoglutarate. 2 Reduced ferredoxin + Succinyl-CoA + CO2 + 2 H+ <=> 2 Oxidized ferredoxin + 2-Oxoglutarate + CoA (R01197, EC 1.2.7.11, 1.2.7.3). Catalysed by 2-oxoglutarate/2-oxoacid ferredoxin oxidoreductase subunit alpha: C3943_06550; 2-oxoglutarate/2-oxoacid ferredoxin oxidoreductase subunit beta: C3943_06555.
9. 2-Oxoglutarate <=> Isocitrate. Isocitrate + NADP+ <=> 2-Oxoglutarate + CO2 + NADPH + H+ (R00267, EC 1.1.1.42). Catalysed by isocitrate dehydrogenase: C3943_10215.
10. Isocitrate <=> cis-Aconitate. Isocitrate <=> cis-Aconitate + H2O (R01900, EC 4.2.1.3). Catalysed by aconitate hydratase: acnA (C3943_16040).
11. cis-Aconitate <=> Citrate. Citrate <=> cis-Aconitate + H2O (R01325, EC 4.2.1.3). Catalysed by aconitate hydratase: acnA.
12. Citrate <=> (3S)-Citryl-CoA. Reaction R01322. No gene is listed for this step.
13. (3S)-Citryl-CoA <=> Oxaloacetate + Acetyl-CoA. Reaction R00354. No gene is listed for this step.

Pentose phosphate pathway (Pentose phosphate cycle) (module M00004, partly present):
1. beta-D-Glucose 6-phosphate <=> D-Glucono-1,5-lactone 6-phosphate. Reaction R02736 or R10907. No gene is listed for this step.
2. D-Glucono-1,5-lactone 6-phosphate <=> 6-Phospho-D-gluconate. Reaction R02035. No gene is listed for this step.
3. 6-Phospho-D-gluconate <=> D-Ribulose 5-phosphate. Reaction R01528 or R10221. No gene is listed for this step.
4. D-Ribulose 5-phosphate <=> D-Xylulose 5-phosphate. Reaction R01529 (C3943_05835), as in step 4 of module M00007.
5. From the product of step 3: D-Ribulose 5-phosphate <=> D-Ribose 5-phosphate. Reaction R01056 (rpiB), as in step 5 of module M00007.
6. D-Ribose 5-phosphate + D-Xylulose 5-phosphate <=> Sedoheptulose 7-phosphate + D-Glyceraldehyde 3-phosphate. Reaction R01641 (tkt), as in step 3 of module M00007.
7. Sedoheptulose 7-phosphate + D-Glyceraldehyde 3-phosphate <=> D-Erythrose 4-phosphate + D-Fructose 6-phosphate. Reaction R08575 (fsa), as in step 2 of module M00007.
8. D-Erythrose 4-phosphate + D-Xylulose 5-phosphate <=> D-Fructose 6-phosphate + D-Glyceraldehyde 3-phosphate. Reaction R01067 (tkt), as in step 1 of module M00007.
9. D-Fructose 6-phosphate <=> alpha-D-Glucose 6-phosphate. alpha-D-Glucose 6-phosphate <=> D-Fructose 6-phosphate (R13199, EC 5.3.1.9). Catalysed by glucose-6-phosphate isomerase: C3943_03800.
10. alpha-D-Glucose 6-phosphate <=> beta-D-Glucose 6-phosphate (R02739, EC 5.3.1.9). Catalysed by glucose-6-phosphate isomerase: C3943_03800.

Phenylacetate degradation, phenylaxetate => acetyl-CoA/succinyl-CoA (module M00878, partly present):
1. Phenylacetic acid <=> Phenylacetyl-CoA. ATP + Phenylacetic acid + CoA <=> AMP + Diphosphate + Phenylacetyl-CoA (R02539, EC 6.2.1.30). Catalysed by phenylacetate-CoA ligase: C3943_00175.
2. Phenylacetyl-CoA <=> 2-(1,2-Epoxy-1,2-dihydrophenyl)acetyl-CoA. Phenylacetyl-CoA + Oxygen + NADPH + H+ <=> 2-(1,2-Epoxy-1,2-dihydrophenyl)acetyl-CoA + H2O + NADP+ (R09838, EC 1.14.13.149). Catalysed by ring-1,2-phenylacetyl-CoA epoxidase subunit PaaA: paaG (C3943_00190); ring-1,2-phenylacetyl-CoA epoxidase subunit PaaB: paaH (C3943_00195); ring-1,2-phenylacetyl-CoA epoxidase subunit PaaC: paaI (C3943_00200); ring-1,2-phenylacetyl-CoA epoxidase subunit PaaD: paaJ (C3943_00205).
3. 2-(1,2-Epoxy-1,2-dihydrophenyl)acetyl-CoA <=> 2-Oxepin-2(3H)-ylideneacetyl-CoA (R09837, EC 5.3.3.18). Catalysed by 2-(1,2-epoxy-1,2-dihydrophenyl)acetyl-CoA isomerase: C3943_00220, C3943_22630.
4. 2-Oxepin-2(3H)-ylideneacetyl-CoA <=> 3-Oxo-5,6-dehydrosuberyl-CoA semialdehyde. Reaction R09836. No gene is listed for this step.
5. 3-Oxo-5,6-dehydrosuberyl-CoA semialdehyde <=> 3-Oxo-5,6-dehydrosuberyl-CoA. Reaction R09820. No gene is listed for this step.
6. 3-Oxo-5,6-dehydrosuberyl-CoA <=> 5-Carboxy-2-pentenoyl-CoA. 3-Oxo-5,6-dehydrosuberyl-CoA + CoA <=> 5-Carboxy-2-pentenoyl-CoA + Acetyl-CoA (R09839, EC 2.3.1.223). Catalysed by 2-(1,2-epoxy-1,2-dihydrophenyl)acetyl-CoA isomerase: C3943_00220, C3943_22630.
7. 5-Carboxy-2-pentenoyl-CoA <=> (3S)-3-Hydroxyadipyl-CoA. 5-Carboxy-2-pentenoyl-CoA + H2O <=> (3S)-3-Hydroxyadipyl-CoA (R06942, EC 4.2.1.17). Catalysed by enoyl-CoA hydratase: C3943_00215.
8. (3S)-3-Hydroxyadipyl-CoA <=> 3-Oxoadipyl-CoA. (3S)-3-Hydroxyadipyl-CoA + NAD+ <=> 3-Oxoadipyl-CoA + NADH + H+ (R06941, EC 1.1.1.157, 1.1.1.35). Catalysed by 3-hydroxyacyl-CoA dehydrogenase: C3943_21520; 3-hydroxybutyryl-CoA dehydrogenase: C3943_21520, C3943_00230, C3943_01995, C3943_03360.
9. 3-Oxoadipyl-CoA <=> Succinyl-CoA. Succinyl-CoA + Acetyl-CoA <=> CoA + 3-Oxoadipyl-CoA (R00829, EC 2.3.1.16). Catalysed by acetyl-CoA acyltransferase: C3943_08555, C3943_21425.

Methylcitrate cycle (module M00982, partly present):
1. Oxaloacetate + Propanoyl-CoA <=> 2-Methylcitrate. 2-Methylcitrate + CoA <=> Propanoyl-CoA + Oxaloacetate + H2O (R00931, EC 2.3.3.5). Catalysed by 2-methylcitrate synthase: C3943_10210.
2. 2-Methylcitrate <=> 2-Methyl-trans-aconitate. Reaction R11263. No gene is listed for this step.
3. 2-Methyl-trans-aconitate <=> (Z)-But-2-ene-1,2,3-tricarboxylate. Reaction R11264. No gene is listed for this step.
4. (Z)-But-2-ene-1,2,3-tricarboxylate <=> (2S,3R)-3-Hydroxybutane-1,2,3-tricarboxylate. (2S,3R)-3-Hydroxybutane-1,2,3-tricarboxylate <=> (Z)-But-2-ene-1,2,3-tricarboxylate + H2O (R04425, EC 4.2.1.99). Catalysed by aconitate hydratase A / 2-methylisocitrate dehydratase: acnA.
5. (2S,3R)-3-Hydroxybutane-1,2,3-tricarboxylate <=> Succinate. (2S,3R)-3-Hydroxybutane-1,2,3-tricarboxylate <=> Pyruvate + Succinate (R00409, EC 4.1.3.30). Catalysed by isocitrate/methylisocitrate lyase: C3943_00730.
6. Succinate <=> Fumarate. Reaction R02164 (C3943_10660, C3943_10665, C3943_10655), as in step 6 of module M00173.
7. Fumarate <=> (S)-Malate. Reaction R01082 (C3943_23285, fumC), as in step 5 of module M00173.
8. (S)-Malate <=> Oxaloacetate. Reaction R00342 (mdh), as in step 4 of module M00173. Alternatively: (S)-Malate + Quinone <=> Oxaloacetate + Hydroquinone (R00361, EC 1.1.5.4). Catalysed by malate dehydrogenase (quinone): C3943_26720.

Further reactions:
  Acetyl-CoA <=> Malonyl-CoA. ATP + Acetyl-CoA + HCO3- <=> ADP + Orthophosphate + Malonyl-CoA (R00742, EC 6.4.1.2). Catalysed by acetyl-CoA carboxylase, biotin carboxylase subunit: C3943_02860, accC (C3943_13580); acetyl-CoA carboxylase carboxyl transferase subunit alpha: C3943_10185, C3943_16525; acetyl-CoA carboxylase carboxyl transferase subunit beta: C3943_10180, C3943_16530; acetyl-CoA carboxylase biotin carboxyl carrier protein: C3943_02865, accB (C3943_13575).
  3-Hydroxypropionyl-CoA <=> Propenoyl-CoA. 3-Hydroxypropionyl-CoA <=> Propenoyl-CoA + H2O (R03045, EC 4.2.1.17). Catalysed by enoyl-CoA hydratase: C3943_00215.
  Propanoyl-CoA <=> (S)-Methylmalonyl-CoA. ATP + Propanoyl-CoA + HCO3- <=> ADP + Orthophosphate + (S)-Methylmalonyl-CoA (R01859, EC 6.4.1.3). Catalysed by propionyl-CoA carboxylase beta subunit: C3943_13805.
  (S)-Methylmalonyl-CoA <=> (R)-Methylmalonyl-CoA. (R)-Methylmalonyl-CoA <=> (S)-Methylmalonyl-CoA (R02765, EC 5.1.99.1). Catalysed by methylmalonyl-CoA/ethylmalonyl-CoA epimerase: mce (C3943_13800).
  (R)-Methylmalonyl-CoA <=> Succinyl-CoA (R00833, EC 5.4.99.2). Catalysed by methylmalonyl-CoA mutase: C3943_13775, C3943_13780.
  Crotonoyl-CoA <=> (S)-3-Hydroxybutanoyl-CoA. (S)-3-Hydroxybutanoyl-CoA <=> Crotonoyl-CoA + H2O (R03026, EC 4.2.1.17). Catalysed by enoyl-CoA hydratase: C3943_00215; enoyl-CoA hydratase: C3943_10610.
  (S)-3-Hydroxybutanoyl-CoA <=> Acetoacetyl-CoA. (S)-3-Hydroxybutanoyl-CoA + NAD+ <=> Acetoacetyl-CoA + NADH + H+ (R01975, EC 1.1.1.35). Catalysed by 3-hydroxyacyl-CoA dehydrogenase: C3943_21520; 3-hydroxyacyl-CoA dehydrogenase: C3943_21430.
  Acetoacetyl-CoA <=> Acetyl-CoA. 2 Acetyl-CoA <=> CoA + Acetoacetyl-CoA (R00238, EC 2.3.1.16, 2.3.1.9). Catalysed by acetyl-CoA C-acetyltransferase: C3943_01975, C3943_03355, C3943_07110; acetyl-CoA acyltransferase: C3943_08555, C3943_21425.
  (R)-3-Hydroxybutanoyl-CoA <=> Crotonoyl-CoA. (R)-3-Hydroxybutanoyl-CoA <=> Crotonoyl-CoA + H2O (R03027, EC 4.2.1.55). Catalysed by 3-hydroxybutyryl-CoA dehydratase: C3943_10225.
  (2S)-Ethylmalonyl-CoA <=> (2R)-Ethylmalonyl-CoA (R09979, EC 5.1.99.1). Catalysed by methylmalonyl-CoA/ethylmalonyl-CoA epimerase: mce.
  Oxaloacetate + Acetyl-CoA <=> Citrate. Citrate + CoA <=> Acetyl-CoA + H2O + Oxaloacetate (R00351, EC 2.3.3.1, 2.3.3.5). Catalysed by citrate synthase: C3943_10210.
  Isocitrate <=> Oxalosuccinate. Isocitrate + NADP+ <=> Oxalosuccinate + NADPH + H+ (R01899, EC 1.1.1.42). Catalysed by isocitrate dehydrogenase: C3943_10215.
  Oxalosuccinate <=> 2-Oxoglutarate. Oxalosuccinate <=> 2-Oxoglutarate + CO2 (R00268, EC 1.1.1.42). Catalysed by isocitrate dehydrogenase: C3943_10215.
  2-Oxoglutarate <=> L-Glutamate. L-Glutamate + NADP+ + H2O <=> 2-Oxoglutarate + Ammonia + NADPH + H+ (R00248, EC 1.4.1.4). Catalysed by glutamate dehydrogenase (NADP+): C3943_09685.
  L-Lysine <=> D-Lysine (R00460, EC 5.1.1.10). Catalysed by amino-acid racemase: C3943_19865.
  Glycine <=> L-Serine. 5,10-Methylenetetrahydrofolate + Glycine + H2O <=> Tetrahydrofolate + L-Serine (R00945, EC 2.1.2.1). Catalysed by glycine hydroxymethyltransferase: C3943_03520, C3943_09425.
  Hydroxypyruvate <=> D-Glycerate. D-Glycerate + NAD+ <=> Hydroxypyruvate + NADH + H+ (R01388, EC 1.1.1.26). Catalysed by glyoxylate reductase: C3943_02620.
  D-Glycerate <=> 2-Phospho-D-glycerate. D-Glycerate + ATP <=> 2-Phospho-D-glycerate + ADP (R08572, EC 2.7.1.165). Catalysed by glycerate 2-kinase: C3943_22740.
  2-Phospho-D-glycerate <=> Phosphoenolpyruvate. 2-Phospho-D-glycerate <=> Phosphoenolpyruvate + H2O (R00658, EC 4.2.1.11). Catalysed by enolase 1/2/3: C3943_21900.
  Acetyl phosphate <=> Acetyl-CoA. Acetyl-CoA + Orthophosphate <=> CoA + Acetyl phosphate (R00230, EC 2.3.1.8). Catalysed by putative phosphotransacetylase: C3943_09540, C3943_09545, C3943_19230, C3943_19255.
  Acetate <=> Acetyl-CoA. ATP + Acetate + CoA <=> AMP + Diphosphate + Acetyl-CoA (R00235, EC 6.2.1.1). Catalysed by acetyl-CoA synthetase: C3943_09975, C3943_10110, C3943_25860.
  Formate + Tetrahydrofolate <=> 10-Formyltetrahydrofolate. Tetrahydrofolate + Formate + ATP <=> ADP + Orthophosphate + 10-Formyltetrahydrofolate (R00943, EC 6.3.4.3). Catalysed by formate--tetrahydrofolate ligase: C3943_20235.
  10-Formyltetrahydrofolate <=> 5,10-Methenyltetrahydrofolate. 5,10-Methenyltetrahydrofolate + H2O <=> 10-Formyltetrahydrofolate + H+ (R01655, EC 3.5.4.9). Catalysed by methylenetetrahydrofolate dehydrogenase (NADP+) / methenyltetrahydrofolate cyclohydrolase: C3943_13665.
  5,10-Methenyltetrahydrofolate <=> 5,10-Methylenetetrahydrofolate. 5,10-Methylenetetrahydrofolate + NADP+ <=> 5,10-Methenyltetrahydrofolate + NADPH (R01220, EC 1.5.1.5). Catalysed by methylenetetrahydrofolate dehydrogenase (NADP+) / methenyltetrahydrofolate cyclohydrolase: C3943_13665.
  5,10-Methylenetetrahydrofolate <=> 5-Methyltetrahydrofolate. 5-Methyltetrahydrofolate + NAD+ <=> 5,10-Methylenetetrahydrofolate + NADH + H+ (R07168, EC 1.5.1.54). Catalysed by methionine synthase / methylenetetrahydrofolate reductase (NADH): C3943_23955.
  (2R)-3-Sulfolactate <=> 3-Sulfopyruvate. (2R)-3-Sulfolactate + NAD+ <=> 3-Sulfopyruvate + NADH + H+ (R07136, EC 1.1.1.37). Catalysed by malate dehydrogenase: mdh.
  L-Aspartate <=> 4-Phospho-L-aspartate. ATP + L-Aspartate <=> ADP + 4-Phospho-L-aspartate (R00480, EC 2.7.2.4). Catalysed by aspartate kinase: C3943_10640, C3943_18620.
